Propanoate metabolism in an organism or community that the file does not name
Subsystem of S7_minglc_871_04-11-2021 (andreas-wagner-uzh/community-assembly-2022), a genome-scale metabolic model of an organism or community that the file does not name. It holds 4 reactions.
The model file names no subsystems; reactions are grouped by the subsystem or pathway that their identifiers have in BiGG, VMH, KEGG or MetaCyc, so a group may be only a fragment of its pathway.

1. Lactaldehyde:NAD+ 1-oxidoreductase
   NADH + H+ + mthgxl -> NAD + Lactaldehyde  (cytosol)

2. 3-Oxopropanoate:NADP+ oxidoreductase (decarboxylating,
   NADP + CoA + 3-Oxopropanoate <-> NADPH + H+ + Malonyl-CoA  (cytosol)

3. rxn03368
   NADP + 3-Hydroxypropanoyl-CoA <-> NADPH + H+ + 3-Oxopropionyl-CoA  (cytosol)

4. Acetyl-CoA:propanoate CoA-transferase
   ppa + Lactoyl-CoA <-> Propionyl-CoA + lac-L  (cytosol)